Aromatic Compound degradation in an organism or community that the file does not name
Subsystem of SRR9205876.asm1 (Gibbons-Lab/2021_microbiome_course_data), a genome-scale metabolic model of an organism or community that the file does not name. It holds 4 reactions and 2 genes.
The model file names no subsystems; reactions are grouped by the subsystem or pathway that their identifiers have in BiGG, VMH, KEGG or MetaCyc, so a group may be only a fragment of its pathway.

reaction | equation | compartment | EC | gene rule | PMID
BCOALIG: Benzoate CoA ligase | ATP + Benzoate + Coenzyme A + 4 H+ → AMP + Benzoyl-CoA + Diphosphate | cytosol | 6.2.1.25 | k141_27_173 | -
SUCBZT1: Succinyl:benzoate CoA transferase | Benzoate + 4 H+ + Succinyl-CoA ⇌ Benzoyl-CoA + Succinate | cytosol | - | k141_48_4 | -
SUCBZT2: Succinyl:4-hydroxybenzoate CoA transferase | 4-Hydroxybenzoate + Succinyl-CoA ⇌ 4 hydroxybenoyl CoA + Succinate | cytosol | - | k141_48_4 | -
BCOALIG2: 4-hydroxybenzoate--coenzyme A ligase | 4-Hydroxybenzoate + ATP + Coenzyme A → 4 hydroxybenoyl CoA + AMP + Diphosphate | cytosol | 6.2.1.27 | k141_27_173 | -